One subsystem of S10_minglc_871_04-11-2021 (andreas-wagner-uzh/community-assembly-2022), a genome-scale metabolic model of an organism or community that the file does not name: 3 reactions.
The model file names no subsystems; reactions are grouped by the subsystem or pathway that their identifiers have in BiGG, VMH, KEGG or MetaCyc, so a group may be only a fragment of its pathway.

- FAD + Propionyl-CoA <=> Acrylyl-CoA + fadh2 in the cytosol. Propanoyl-CoA:(acceptor) 2,3-oxidoreductase, no gene assigned.
- H2O + O2 + 1,3-Propanediamine => NH3 + H2O2 + 3-Aminopropanal in the cytosol. 1,3-Diaminopropane:oxygen oxidoreductase (deaminating), no gene assigned.
- NAD + 3hpp <=> NADH + H+ + 3-Oxopropanoate in the cytosol. 3-hydroxypropanoate:NAD+ oxidoreductase, no gene assigned.

Subsystem: beta-Alanine metabolism